2-oxoglutarate decarboxylation to succinyl-CoA in Thalassiosira pseudonana
Subsystem of 16bestgem Thalassiosira pseudonana, a genome-scale metabolic model of Thalassiosira pseudonana. It holds 3 reactions and 8 genes.

1. 2-oxoglutarate dehydrogenase E1 component
   2-oxoglutarate + a [2-oxoglutarate dehydrogenase E2 protein] N6-lipoyl-L-lysine + H+ => a [2-oxoglutarate dehydrogenase E2 protein] N6-S-succinyldihydrolipoyl-L-lysine + CO2  (cytosol)
   Genes: (THAPSDRAFT_269718) or (THAPSDRAFT_36716) or (THAPSDRAFT_9002) or (THAPSDRAFT_36971)

2. dihydrolipoamide S-succinyltransferase
   CoA + a [2-oxoglutarate dehydrogenase E2 protein] N6-S-succinyldihydrolipoyl-L-lysine => succinyl-CoA + a [2-oxoglutarate dehydrogenase E2 protein] N6-dihydrolipoyl-L-lysine  (cytosol)
   Genes: (THAPSDRAFT_36971) or (THAPSDRAFT_21033 and THAPSDRAFT_25535) or (THAPSDRAFT_261476)

3. RXN-7716
   a [2-oxoglutarate dehydrogenase E2 protein] N6-dihydrolipoyl-L-lysine + NAD+ => a [2-oxoglutarate dehydrogenase E2 protein] N6-lipoyl-L-lysine + NADH + H+  (cytosol)
   Genes: (THAPSDRAFT_36716) or (THAPSDRAFT_24399)

Genes: THAPSDRAFT_269718, THAPSDRAFT_36716, THAPSDRAFT_9002, THAPSDRAFT_36971, THAPSDRAFT_24399, THAPSDRAFT_21033, THAPSDRAFT_25535, THAPSDRAFT_261476